One subsystem of Path2Models BMID000000141136, a genome-scale metabolic model of Methanococcus maripaludis X1: 20 reactions and 29 genes.
The model assigns no subsystems; reactions are grouped by the KEGG pathway of their KEGG reaction, so a group may be only a fragment of its pathway. Arrows are two-way because the pipeline did not curate directions.

1. oxalosuccinate carboxy-lyase (2-oxoglutarate-forming), EC 1.1.1.41, 1.1.1.42, 4.1.1.-
   H(+) + oxalatosuccinate(3-) ⇌ CO(2) + 2-oxoglutarate  (intracellular)

2. 2-oxoglutarate:ferredoxin oxidoreductase (decarboxylating), EC 1.2.7.3
   2 H(+) + CO(2) + 2 reduced ferredoxin + succinyl-CoA(5-) ⇌ CoA + 2 oxidized ferredoxin + 2-oxoglutarate  (intracellular)
   Genes: GYY_RS00030 [GYY_00015] or GYY_RS01610 [GYY_01565] or GYY_RS01615 [GYY_01570] or GYY_RS07245 [GYY_07400] or GYY_RS07250 [GYY_07405] or GYY_RS09165 [GYY_09295] or GYY_RS07345 [GYY_07485]

3. R00621, EC 1.2.4.2
   2 H(+) + 2-oxoglutarate + Thiamine diphosphate ⇌ CO(2) + 3-Carboxy-1-hydroxypropyl-ThPP  (intracellular)
   Genes: GYY_RS00030 [GYY_00015] or GYY_RS01610 [GYY_01565] or GYY_RS01615 [GYY_01570] or GYY_RS07245 [GYY_07400] or GYY_RS07250 [GYY_07405] or GYY_RS07345 [GYY_07485] or GYY_RS09165 [GYY_09295]

4. R03316, EC 1.2.4.2
   [Dihydrolipoyllysine-residue succinyltransferase] S-succinyldihydrolipoyllysine + Thiamine diphosphate ⇌ 3-Carboxy-1-hydroxypropyl-ThPP + Enzyme N6-(lipoyl)lysine  (intracellular)
   Genes: GYY_RS00030 [GYY_00015] or GYY_RS01610 [GYY_01565] or GYY_RS01615 [GYY_01570] or GYY_RS07245 [GYY_07400] or GYY_RS07250 [GYY_07405] or GYY_RS07345 [GYY_07485] or GYY_RS09165 [GYY_09295]

5. enzyme N6-(dihydrolipoyl)lysine:NAD+ oxidoreductase, EC 1.8.1.4
   H(+) + NADH(2-) + Enzyme N6-(lipoyl)lysine ⇌ dihydrolipoylprotein + NAD(+)  (intracellular)
   Genes: GYY_RS07345 [GYY_07485] or GYY_RS00030 [GYY_00015] or GYY_RS01610 [GYY_01565] or GYY_RS01615 [GYY_01570] or GYY_RS07245 [GYY_07400] or GYY_RS07250 [GYY_07405] or GYY_RS09165 [GYY_09295] or porB [GYY_08360] or porA [GYY_08365] or porD [GYY_08370] or GYY_RS08210 [GYY_08375]

6. succinyl-CoA:enzyme N6-(dihydrolipoyl)lysine S-succinyltransferase, EC 2.3.1.61
   dihydrolipoylprotein + succinyl-CoA(5-) ⇌ CoA + [Dihydrolipoyllysine-residue succinyltransferase] S-succinyldihydrolipoyllysine  (intracellular)
   Genes: GYY_RS00030 [GYY_00015] or GYY_RS01610 [GYY_01565] or GYY_RS01615 [GYY_01570] or GYY_RS07245 [GYY_07400] or GYY_RS07250 [GYY_07405] or GYY_RS07345 [GYY_07485] or GYY_RS09165 [GYY_09295]

7. acetyl-CoA:enzyme N6-(dihydrolipoyl)lysine S-acetyltransferase, EC 2.3.1.12
   dihydrolipoylprotein + acetyl-CoA(4-) ⇌ CoA + [Dihydrolipoyllysine-residue acetyltransferase] S-acetyldihydrolipoyllysine  (intracellular)
   Genes: GYY_RS07345 [GYY_07485] or porB [GYY_08360] or porA [GYY_08365] or porD [GYY_08370] or GYY_RS08210 [GYY_08375]

8. R03270, EC 1.2.4.1
   H(+) + [Dihydrolipoyllysine-residue acetyltransferase] S-acetyldihydrolipoyllysine + Thiamine diphosphate ⇌ 2-Hydroxyethyl-ThPP + Enzyme N6-(lipoyl)lysine  (intracellular)
   Genes: GYY_RS07345 [GYY_07485] or porB [GYY_08360] or porA [GYY_08365] or porD [GYY_08370] or GYY_RS08210 [GYY_08375]

9. pyruvate:thiamin diphosphate acetaldehydetransferase (decarboxylating), EC 1.2.4.1, 2.2.1.6, 4.1.1.1
   H(+) + H(+) + pyruvate + Thiamine diphosphate ⇌ CO(2) + 2-Hydroxyethyl-ThPP  (intracellular)
   Genes: GYY_RS00800 [GYY_00725] or ilvN [GYY_03205] or GYY_RS03215 [GYY_03210] or GYY_RS07345 [GYY_07485] or porB [GYY_08360] or porA [GYY_08365] or porD [GYY_08370] or GYY_RS08210 [GYY_08375]

10. pyruvate:ferredoxin 2-oxidoreductase (CoA-acetylating), EC 1.2.7.-, 1.2.7.1
   H(+) + CO(2) + reduced ferredoxin + acetyl-CoA(4-) ⇌ CoA + oxidized ferredoxin + pyruvate  (intracellular)
   Genes: porB [GYY_08360] or porA [GYY_08365] or porD [GYY_08370] or GYY_RS08210 [GYY_08375] or GYY_RS07345 [GYY_07485] or MetaCyc_GH1C_1665_MONOMER or MetaCyc_GH1C_1667_MONOMER

11. Pyruvate:carbon-dioxide ligase (ADP-forming), EC 6.4.1.1
   pyruvate + ATP + bicarbonate ⇌ H(+) + oxaloacetate + ADP + phosphate  (intracellular)
   Genes: oadA [GYY_01745] or MetaCyc_GH1C_362_MONOMER or MetaCyc_GH1C_363_MONOMER

12. (S)-malate:NAD+ oxidoreductase, EC 1.1.1.299, 1.1.1.37, 1.1.1.38
   H(+) + NADH(2-) + oxaloacetate ⇌ NAD(+) + (S)-malate  (intracellular)
   Genes: GYY_RS03240 [GYY_03235] or MetaCyc_GH1C_658_MONOMER

13. (S)-malate hydro-lyase (fumarate-forming), EC 4.2.1.2
   H2O + fumarate(2-) ⇌ (S)-malate  (intracellular)
   Genes: GYY_RS00735 [GYY_00660] or GYY_RS08425 [GYY_08585] or MetaCyc_GH1C_145_MONOMER

14. ATP:oxaloacetate carboxy-lyase (transphosphorylating;phosphoenolpyruvate-forming), EC 4.1.1.49
   CO(2) + ADP + phosphoenolpyruvate ⇌ ATP + oxaloacetate  (intracellular)

15. acetyl-CoA:oxaloacetate C-acetyltransferase (thioester-hydrolysing), EC 2.3.3.1, 2.3.3.3, 4.1.3.7
   H2O + acetyl-CoA(4-) + oxaloacetate ⇌ H(+) + CoA + citrate  (intracellular)

16. citrate hydro-lyase (cis-aconitate-forming), EC 4.2.1.3, 4.2.1.4
   H2O + cis-aconitate(3-) ⇌ citrate  (intracellular)
   Genes: MetaCyc_GH1C_1640_MONOMER

17. Succinate:CoA ligase (ADP-forming), EC 6.2.1.4, 6.2.1.5
   ADP + phosphate + succinyl-CoA(5-) ⇌ CoA + succinate(2-) + ATP  (intracellular)
   Genes: sucD [GYY_05600] or sucC [GYY_06350]

18. Succinate:CoA ligase (GDP-forming), EC 6.2.1.4
   H(+) + CoA + succinate(2-) + GTP ⇌ GDP(2-) + phosphate + succinyl-CoA(5-)  (intracellular)
   Genes: sucD [GYY_05600] or sucC [GYY_06350]

19. Succinate:CoA ligase (IDP-forming), EC 6.2.1.4
   H(+) + phosphate + IDP + succinyl-CoA(5-) ⇌ CoA + succinate(2-) + ITP(3-)  (intracellular)
   Genes: sucD [GYY_05600] or sucC [GYY_06350]

20. Succinate:ubiquinone oxidoreductase, EC 1.3.5.1
   succinate(2-) + Ubiquinone ⇌ Ubiquinol + fumarate(2-)  (intracellular)
   Genes: tfrB [GYY_06170] or tfrA [GYY_07220]

Genes: GYY_RS07345, GYY_RS00030, GYY_RS01610, GYY_RS01615, GYY_RS07245, GYY_RS07250, GYY_RS09165, porB, porA, porD, GYY_RS08210, MetaCyc_GH1C_1665_MONOMER, MetaCyc_GH1C_1667_MONOMER, sucD, sucC, GYY_RS00735, GYY_RS08425, MetaCyc_GH1C_145_MONOMER, GYY_RS03240, MetaCyc_GH1C_658_MONOMER, oadA, MetaCyc_GH1C_362_MONOMER, MetaCyc_GH1C_363_MONOMER, GYY_RS00800, ilvN, GYY_RS03215, tfrB, tfrA, MetaCyc_GH1C_1640_MONOMER

Subsystem: Citrate cycle (TCA cycle)